One subsystem of AGORA2 Acinetobacter baumannii AB 1649 8, a genome-scale metabolic model of Acinetobacter baumannii AB 1649 8, version 2.01: 4 reactions and 4 genes.

reaction | equation | compartment | EC | gene rule | PMID
salicylate,NADH:oxygen oxidoreductase | 4-Hydroxymethylsalicylate + 2 H+ + NADH + O2 → 4-Hydroxymethylcatechol + CO2 + H2O + NAD+ | cytosol | 1.14.13.1 | B745_RS0116335 or B745_RS0113120 or B745_RS0116330 | -
salicylate,NADH:oxygen oxidoreductase | 2 H+ + m-Cresotic acid + NADH + O2 → 4-Methylcatechol + CO2 + H2O + NAD+ | cytosol | 1.14.13.1 | B745_RS0116335 or B745_RS0113120 or B745_RS0116330 | -
Acetyl-CoA:acetoacetyl-CoA transferase, alpha subunit (EC 2.8.3.8) | Naphthyl-2-methyl-succinic acid + Succinyl-CoA ⇌ Naphthyl-2-methyl-succinyl-CoA + Succinate | cytosol | 2.8.3.- | B745_RS0117815 and unknown gene | -
salicylate,NADH:oxygen oxidoreductase | 3-Methylsalicylate + 2 H+ + NADH + O2 → 3-Methylcatechol + CO2 + H2O + NAD+ | cytosol | 1.14.13.1 | B745_RS0116330 or B745_RS0113120 or B745_RS0116335 | -

Subsystem: Naphthalene degradation